Metabolic pathways - Acinetobacter oleivorans (part 6 of 8)
KEGG pathway acd01100
Organism: Acinetobacter oleivorans (Prokaryotes > Bacteria > other Gammaproteobacteria > Acinetobacter)
The steps and any description are KEGG's general ones. This genome's genes are matched to them by orthology.

Further reactions
Precursor Z <=> Molybdopterin. Precursor Z + 2 Thiocarboxy-[sulfur-carrier protein] <=> Molybdopterin + 2 Sulfur-carrier protein (R09395, EC 2.8.1.12). Catalysed by molybdopterin synthase catalytic subunit: AOLE_07180.
Adenylated molybdopterin <=> Molybdoenzyme molybdenum cofactor. Adenylated molybdopterin + Molybdate <=> Molybdoenzyme molybdenum cofactor + AMP + H2O (R09735, EC 2.10.1.1). Catalysed by molybdopterin molybdotransferase: AOLE_07190.
Uracil <=> (Z)-3-Ureidoacrylate peracid. Uracil + Reduced FMN + Oxygen <=> (Z)-3-Ureidoacrylate peracid + FMN (R09936, EC 1.14.99.46). Catalysed by flavin reductase: AOLE_16065.
L-Serine <=> Pyruvate. L-Serine <=> Pyruvate + Ammonia (R00220, EC 4.3.1.17, 4.3.1.19). Catalysed by L-serine dehydratase: AOLE_12065; threonine dehydratase: AOLE_03245, AOLE_08245.
8-Amino-7-(carboxyamino)nonanoate <=> Dethiobiotin. 8-Amino-7-(carboxyamino)nonanoate + ATP <=> Dethiobiotin + ADP + Orthophosphate (R12934, EC 6.3.3.3). Catalysed by dethiobiotin synthetase: bioD.
1D-myo-Inositol 3-phosphate <=> myo-Inositol. 1D-myo-Inositol 3-phosphate + H2O <=> myo-Inositol + Orthophosphate (R01187, EC 3.1.3.25). Catalysed by myo-inositol-1(or 4)-monophosphatase: AOLE_01960.
(S)-Malate <=> Pyruvate + CO2. (S)-Malate + NADP+ <=> Pyruvate + CO2 + NADPH + H+ (R00216, EC 1.1.1.40). Catalysed by malate dehydrogenase (oxaloacetate-decarboxylating)(NADP+): AOLE_05325.
Dihydrolipoylprotein <=> Lipoylprotein. Dihydrolipoylprotein + NAD+ <=> Lipoylprotein + NADH + H+ (R03815, EC 1.8.1.4). Catalysed by dihydrolipoyl dehydrogenase: AOLE_02565, AOLE_03725, AOLE_10245.
1,2-Diacyl-sn-glycerol <=> Triacylglycerol. Triacylglycerol + CoA <=> 1,2-Diacyl-sn-glycerol + Acyl-CoA (R02251, EC 2.3.1.20). Catalysed by wax synthase / diacylglycerol O-acyltransferase: AOLE_03325.
(S)-1-Pyrroline-5-carboxylate <=> L-Proline. L-Proline + NAD+ <=> (S)-1-Pyrroline-5-carboxylate + NADH + H+ (R01248, EC 1.5.1.2). Catalysed by pyrroline-5-carboxylate reductase: AOLE_13190, AOLE_16410.
UDP-N-acetyl-D-galactosamine <=> UDP-N-acetyl-D-galactosaminuronic acid. UDP-N-acetyl-D-galactosamine + 2 NAD+ + H2O <=> UDP-N-acetyl-D-galactosaminuronic acid + 2 NADH + 2 H+ (R06894, EC 1.1.1.-). Catalysed by UDP-N-acetyl-D-glucosamine/UDP-N-acetyl-D-galactosamine dehydrogenase: AOLE_19135.
Prephenate <=> 3-(4-Hydroxyphenyl)pyruvate. Prephenate + NAD+ <=> 3-(4-Hydroxyphenyl)pyruvate + CO2 + NADH + H+ (R01728, EC 1.3.1.12). Catalysed by cyclohexadieny/prephenate dehydrogenase / 3-phosphoshikimate 1-carboxyvinyltransferase: AOLE_05655.
L-Ornithine <=> D-Ornithine (R00672, EC 5.1.1.10). Catalysed by amino-acid racemase: AOLE_06085.
L-Arogenate <=> L-Phenylalanine. L-Arogenate <=> L-Phenylalanine + H2O + CO2 (R00691, EC 4.2.1.51). Catalysed by chorismate mutase / prephenate dehydratase: AOLE_05650.
D-Glucose 1-phosphate <=> D-Glucose 6-phosphate (R08639, EC 5.4.2.2). Catalysed by phosphomannomutase / phosphoglucomutase: AOLE_15275.
UDP-N-acetyl-alpha-D-glucosamine <=> UDP-N-acetyl-D-mannosamine (R00420, EC 5.1.3.14). Catalysed by UDP-N-acetylglucosamine 2-epimerase (non-hydrolysing): AOLE_19095.
Hexadecanoic acid <=> Palmitoyl-CoA. ATP + Hexadecanoic acid + CoA <=> AMP + Palmitoyl-CoA + Diphosphate (R01280, EC 6.2.1.3). Catalysed by long-chain-fatty-acid---CoA ligase: AOLE_08910, AOLE_18375.
Ubiquinone + NADH + H+ => Ubiquinol + NAD+. Ubiquinone + NADH + H+ + 4 H+ <=> Ubiquinol + NAD+ + 4 H+ (R11945, EC 7.1.1.2). Catalysed by NADH-quinone oxidoreductase subunit A: AOLE_15925; NADH-quinone oxidoreductase subunit B: AOLE_15920; NADH-quinone oxidoreductase subunit E: AOLE_15910; NADH-quinone oxidoreductase subunit F: AOLE_15905; NADH-quinone oxidoreductase subunit G: AOLE_15900; NADH-quinone oxidoreductase subunit H: AOLE_15895; NADH-quinone oxidoreductase subunit I: AOLE_15890; NADH-quinone oxidoreductase subunit J: AOLE_15885; NADH-quinone oxidoreductase subunit K: AOLE_15880; NADH-quinone oxidoreductase subunit L: AOLE_15875; NADH-quinone oxidoreductase subunit M: AOLE_15870; NADH-quinone oxidoreductase subunit N: AOLE_15865; NADH-quinone oxidoreductase subunit C/D: AOLE_15915.
D-Ribose 5-phosphate <=> 5-Phospho-alpha-D-ribose 1-diphosphate. ATP + D-Ribose 5-phosphate <=> AMP + 5-Phospho-alpha-D-ribose 1-diphosphate (R01049, EC 2.7.6.1). Catalysed by ribose-phosphate pyrophosphokinase: AOLE_09235, AOLE_15520.
2-Oxoadipate <=> Glutaryl-CoA. 2-Oxoadipate + CoA + NAD+ <=> Glutaryl-CoA + CO2 + NADH + H+ (R01933, EC 1.2.1.-). Catalysed by dihydrolipoyl dehydrogenase: AOLE_02565, AOLE_03725, AOLE_10245; 2-oxoglutarate dehydrogenase E2 component (dihydrolipoamide succinyltransferase): AOLE_03720.
3-Dehydroshikimate <=> 3,4-Dihydroxybenzoate. 3-Dehydroshikimate <=> 3,4-Dihydroxybenzoate + H2O (R01627, EC 4.2.1.118). Catalysed by 3-dehydroshikimate dehydratase: AOLE_08440.
Malonyl-[acyl-carrier protein] + Hexadecanoyl-[acp] <=> 3-Oxostearoyl-[acp]. Hexadecanoyl-[acp] + Malonyl-[acyl-carrier protein] <=> 3-Oxostearoyl-[acp] + Acyl-carrier protein + CO2 (R07762, EC 2.3.1.179, 2.3.1.41). Catalysed by 3-oxoacyl-[acyl-carrier-protein] synthase I: AOLE_15395, AOLE_16820; 3-oxoacyl-[acyl-carrier-protein] synthase II: AOLE_16805.
3-Oxostearoyl-[acp] <=> (3R)-3-Hydroxyoctadecanoyl-[acyl-carrier protein]. 3-Oxostearoyl-[acp] + NADPH + H+ <=> (3R)-3-Hydroxyoctadecanoyl-[acyl-carrier protein] + NADP+ (R07763, EC 1.1.1.100). Catalysed by 3-oxoacyl-[acyl-carrier protein] reductase: fabG, AOLE_08550, AOLE_11635, AOLE_12545, AOLE_15575, AOLE_16810.
(3R)-3-Hydroxyoctadecanoyl-[acyl-carrier protein] <=> (2E)-Octadecenoyl-[acp]. (3R)-3-Hydroxyoctadecanoyl-[acyl-carrier protein] <=> (2E)-Octadecenoyl-[acp] + H2O (R07764, EC 2.3.1.-, 4.2.1.-). Catalysed by 3-hydroxyacyl-[acyl-carrier-protein] dehydratase: fabZ.
(2E)-Octadecenoyl-[acp] <=> Octadecanoyl-[acyl-carrier protein]. (2E)-Octadecenoyl-[acp] + NADH + H+ <=> Octadecanoyl-[acyl-carrier protein] + NAD+ (R07765, EC 1.3.1.9). Catalysed by enoyl-[acyl-carrier protein] reductase I: AOLE_16760.
Retinol <=> Retinal. Retinol + NAD+ <=> Retinal + NADH + H+ (R02124, EC 1.1.1.1). Catalysed by alcohol dehydrogenase: AOLE_03630, AOLE_06970; S-(hydroxymethyl)glutathione dehydrogenase / alcohol dehydrogenase: AOLE_09790.
CoA <=> Acyl-carrier protein. CoA + Apo-[acyl-carrier protein] <=> Adenosine 3',5'-bisphosphate + Acyl-carrier protein (R01625, EC 2.7.8.7, 2.7.8.-). Catalysed by enterobactin synthetase component D / holo-[acyl-carrier protein] synthase: AOLE_09930; 4'-phosphopantetheinyl transferase: AOLE_16795, AOLE_18735.
Pantetheine 4'-phosphate <=> Dephospho-CoA. Dephospho-CoA + H2O <=> Pantetheine 4'-phosphate + AMP (R03036, EC 3.6.1.9). Catalysed by nucleoside triphosphate diphosphatase: mazG (AOLE_16555).
Acetoacetyl-CoA <=> Acetoacetate. Succinyl-CoA + Acetoacetate <=> Succinate + Acetoacetyl-CoA (R00410, EC 2.8.3.5). Catalysed by 3-oxoacid CoA-transferase subunit A: AOLE_10100; 3-oxoacid CoA-transferase subunit B: AOLE_10105.
Acetoacetyl-CoA <=> (S)-3-Hydroxybutanoyl-CoA. (S)-3-Hydroxybutanoyl-CoA + NADP+ <=> Acetoacetyl-CoA + NADPH + H+ (R01976, EC 1.1.1.157). Catalysed by 3-hydroxybutyryl-CoA dehydrogenase: AOLE_11935, AOLE_12900.
(S)-3-Hydroxybutanoyl-CoA <=> (R)-3-Hydroxybutanoyl-CoA (R03276, EC 5.1.2.3). Catalysed by 3-hydroxyacyl-CoA dehydrogenase / enoyl-CoA hydratase / 3-hydroxybutyryl-CoA epimerase: AOLE_02960; 3-hydroxyacyl-CoA dehydrogenase / enoyl-CoA hydratase / 3-hydroxybutyryl-CoA epimerase / enoyl-CoA isomerase: fadB.
(R)-3-Hydroxybutanoyl-CoA <=> Poly-beta-hydroxybutyrate. n (R)-3-Hydroxybutanoyl-CoA <=> Poly-beta-hydroxybutyrate + n CoA (R04254, EC 2.3.1.304). Catalysed by poly[(R)-3-hydroxyalkanoate] polymerase subunit PhaC: AOLE_05945.
3-Oxopropanoate <=> beta-Alanine. L-Alanine + 3-Oxopropanoate <=> Pyruvate + beta-Alanine (R00907, EC 2.6.1.18). Catalysed by beta-alanine--pyruvate transaminase: AOLE_09080.
3-Oxopropanoate <=> beta-Alanine. beta-Alanine + 2-Oxoglutarate <=> 3-Oxopropanoate + L-Glutamate (R00908, EC 2.6.1.19). Catalysed by 4-aminobutyrate aminotransferase: AOLE_00990.
Propanoyl-CoA <=> Propanoyl phosphate. Propanoyl-CoA + Orthophosphate <=> Propanoyl phosphate + CoA (R00921, EC 2.3.1.8). Catalysed by phosphate acetyltransferase: AOLE_17005.
Propanoyl-CoA <=> 2-Methylacetoacetyl-CoA. Propanoyl-CoA + Acetyl-CoA <=> CoA + 2-Methylacetoacetyl-CoA (R00927, EC 2.3.1.16). Catalysed by acetyl-CoA acyltransferase: fadA.
2,5-Dichloro-4-oxohex-2-enedioate <=> 2,5-Dichloro-carboxymethylenebut-2-en-4-olide. 2,5-Dichloro-carboxymethylenebut-2-en-4-olide + H2O <=> 2,5-Dichloro-4-oxohex-2-enedioate (R06835, EC 3.1.1.45). Catalysed by carboxymethylenebutenolidase: AOLE_10010.
Fumarate <=> L-Aspartate. L-Aspartate <=> Fumarate + Ammonia (R00490, EC 4.3.1.1). Catalysed by aspartate ammonia-lyase: aspA (AOLE_10140).
L-Glutamate <=> L-Glutamine. L-Glutamine + H2O <=> L-Glutamate + Ammonia (R00256, EC 3.5.1.2, 3.5.1.38, 6.3.5.5). Catalysed by glutaminase: AOLE_14535; carbamoyl-phosphate synthase large subunit: AOLE_03805; carbamoyl-phosphate synthase small subunit: AOLE_03810; glutamin-(asparagin-)ase: AOLE_11355.
L-Glutamate <=> D-Glutamate (R00260, EC 5.1.1.3). Catalysed by glutamate racemase: AOLE_00390, AOLE_17530.
2-Oxoglutarate <=> L-Glutamate. 2 L-Glutamate + NADP+ <=> L-Glutamine + 2-Oxoglutarate + NADPH + H+ (R00114, EC 1.4.1.13). Catalysed by glutamate synthase (NADPH) large chain: gltB; glutamate synthase (NADPH) small chain: gltD.
L-Glutamate <=> (S)-1-Pyrroline-5-carboxylate. (S)-1-Pyrroline-5-carboxylate + NAD+ + 2 H2O <=> L-Glutamate + NADH + H+ (R00707, EC 1.2.1.88). Catalysed by RHH-type transcriptional regulator, proline utilization regulon repressor / proline dehydrogenase / delta 1-pyrroline-5-carboxylate dehydrogenase: AOLE_11005.
2-Oxoglutarate <=> L-Glutamate. L-Glutamate + NAD+ + H2O <=> 2-Oxoglutarate + Ammonia + NADH + H+ (R00243, EC 1.4.1.3). Catalysed by glutamate dehydrogenase (NAD(P)+): AOLE_01795.
Glyoxylate <=> Glycolate. Glycolate + NADP+ <=> Glyoxylate + NADPH + H+ (R00465, EC 1.1.1.79). Catalysed by glyoxylate/hydroxypyruvate/2-ketogluconate reductase: AOLE_05810.
(4R)-4-Hydroxy-2-oxoglutarate <=> L-erythro-4-Hydroxyglutamate. L-erythro-4-Hydroxyglutamate + 2-Oxoglutarate <=> (4R)-4-Hydroxy-2-oxoglutarate + L-Glutamate (R05052, EC 2.6.1.1). Catalysed by aspartate aminotransferase: AOLE_04615, AOLE_15980.
L-erythro-4-Hydroxyglutamate <=> L-1-Pyrroline-3-hydroxy-5-carboxylate. L-1-Pyrroline-3-hydroxy-5-carboxylate + NAD+ + 2 H2O <=> L-erythro-4-Hydroxyglutamate + NADH + H+ (R04444, EC 1.2.1.88). Catalysed by RHH-type transcriptional regulator, proline utilization regulon repressor / proline dehydrogenase / delta 1-pyrroline-5-carboxylate dehydrogenase: AOLE_11005.
L-erythro-4-Hydroxyglutamate <=> L-1-Pyrroline-3-hydroxy-5-carboxylate. L-1-Pyrroline-3-hydroxy-5-carboxylate + NADP+ + 2 H2O <=> L-erythro-4-Hydroxyglutamate + NADPH + H+ (R04445, EC 1.2.1.88). Catalysed by RHH-type transcriptional regulator, proline utilization regulon repressor / proline dehydrogenase / delta 1-pyrroline-5-carboxylate dehydrogenase: AOLE_11005.
L-erythro-4-Hydroxyglutamate <=> L-4-Hydroxyglutamate semialdehyde. L-erythro-4-Hydroxyglutamate + NADH + H+ <=> L-4-Hydroxyglutamate semialdehyde + NAD+ + H2O (R05051, EC 1.2.1.88). Catalysed by RHH-type transcriptional regulator, proline utilization regulon repressor / proline dehydrogenase / delta 1-pyrroline-5-carboxylate dehydrogenase: AOLE_11005.
Hydroxypyruvate <=> 2-Hydroxy-3-oxopropanoate (R01394, EC 5.3.1.22). Catalysed by hydroxypyruvate isomerase: AOLE_16600.
L-Aspartate <=> D-Aspartate (R00491, EC 5.1.1.13). Catalysed by aspartate racemase: AOLE_12725.
Pyruvate <=> (S)-Lactate. (S)-Lactate + 2 Ferricytochrome c <=> Pyruvate + 2 Ferrocytochrome c + 2 H+ (R00196, EC 1.1.2.3). Catalysed by L-lactate dehydrogenase (cytochrome): lldD (AOLE_19025).
Acetate <=> Acetyl adenylate. ATP + Acetate <=> Diphosphate + Acetyl adenylate (R00316, EC 6.2.1.1). Catalysed by acetyl-CoA synthetase: AOLE_00840, AOLE_18810.
Acetyl adenylate <=> Acetyl-CoA. Acetyl adenylate + CoA <=> AMP + Acetyl-CoA (R00236, EC 6.2.1.1). Catalysed by acetyl-CoA synthetase: AOLE_00840, AOLE_18810.
Acetaldehyde <=> Acetate. Acetaldehyde + NADP+ + H2O <=> Acetate + NADPH + H+ (R00711, EC 1.2.1.-). Catalysed by aldehyde dehydrogenase: AOLE_06655.
Acetaldehyde <=> Phosphonoacetaldehyde. Phosphonoacetaldehyde + H2O <=> Acetaldehyde + Orthophosphate (R00747, EC 3.11.1.1). Catalysed by phosphonoacetaldehyde hydrolase: AOLE_11985.
(R)-Lactate <=> Methylglyoxal. (R)-Lactate <=> Methylglyoxal + H2O (R09796, EC 4.2.1.130). Catalysed by D-lactate dehydratase / protein deglycase: AOLE_03385.
Pyruvate <=> Acetyl-CoA. Pyruvate + CoA + NAD+ <=> Acetyl-CoA + CO2 + NADH + H+ (R00209, EC 1.2.1.104). Catalysed by pyruvate dehydrogenase E1 component: aceE (AOLE_00750); dihydrolipoyl dehydrogenase: AOLE_02565, AOLE_03725, AOLE_10245; pyruvate dehydrogenase E2 component (dihydrolipoyllysine-residue acetyltransferase): AOLE_00755, AOLE_10250.
Pyruvate <=> (R)-Lactate. (R)-Lactate + NAD+ <=> Pyruvate + NADH + H+ (R00704, EC 1.1.1.28). Catalysed by D-lactate dehydrogenase (quinone): AOLE_19020.
Pyruvate <=> L-Cysteine. L-Cysteine + H2O <=> Hydrogen sulfide + Pyruvate + Ammonia (R00782, EC 4.4.1.13). Catalysed by cysteine-S-conjugate beta-lyase: AOLE_02075.
L-Cystine <=> Thiocysteine. L-Cystine + H2O <=> Pyruvate + Ammonia + Thiocysteine (R02408, EC 4.4.1.13). Catalysed by cysteine-S-conjugate beta-lyase: AOLE_02075.
L-Cysteate <=> 3-Sulfopyruvate. L-Cysteate + 2-Oxoglutarate <=> 3-Sulfopyruvate + L-Glutamate (R02433, EC 2.6.1.1). Catalysed by aspartate aminotransferase: AOLE_04615, AOLE_15980.
L-Cysteate <=> Pyruvate. L-Cysteate + H2O <=> Pyruvate + HSO3- + Ammonia (R07634, EC 4.4.1.25). Catalysed by L-cysteate sulfo-lyase: AOLE_12720.
D-Alanine <=> D-Alanyl-D-alanine. ATP + 2 D-Alanine <=> ADP + Orthophosphate + D-Alanyl-D-alanine (R01150, EC 6.3.2.4). Catalysed by D-alanine-D-alanine ligase: ddl (AOLE_00715).
Pyruvate <=> Mercaptopyruvate. Mercaptopyruvate + Thioredoxin <=> Hydrogen sulfide + Pyruvate + Thioredoxin disulfide (R03105, EC 2.8.1.2). Catalysed by thiosulfate/3-mercaptopyruvate sulfurtransferase: AOLE_00480.
L-Cysteine <=> D-Cysteine (R00903, EC 5.1.1.10). Catalysed by amino-acid racemase: AOLE_06085.
3-Sulfinylpyruvate <=> 3-Sulfino-L-alanine. 3-Sulfino-L-alanine + 2-Oxoglutarate <=> 3-Sulfinylpyruvate + L-Glutamate (R02619, EC 2.6.1.1). Catalysed by aspartate aminotransferase: AOLE_04615, AOLE_15980.
3-Sulfino-L-alanine <=> Sulfur dioxide. 3-Sulfino-L-alanine <=> L-Alanine + Sulfur dioxide (R00863, EC 4.1.1.12). Catalysed by aspartate 4-decarboxylase: AOLE_05980.
L-Cysteine + [Enzyme]-cysteine <=> [Enzyme]-S-sulfanylcysteine. [Enzyme]-cysteine + L-Cysteine <=> [Enzyme]-S-sulfanylcysteine + L-Alanine (R07460, EC 2.8.1.7). Catalysed by cysteine desulfurase: AOLE_10585.
Pyruvate <=> (R)-Lactate. (R)-Lactate + Quinone <=> Pyruvate + Hydroquinone (R11591, EC 1.1.5.12). Catalysed by D-lactate dehydrogenase (quinone): AOLE_19020.
Mercaptopyruvate <=> L-Cysteine. L-Cysteine + 2-Oxoglutarate <=> Mercaptopyruvate + Glutamate (R00896, EC 2.6.1.1). Catalysed by aspartate aminotransferase: AOLE_04615, AOLE_15980.
Oxaloacetate <=> L-Aspartate. L-Aspartate + H2O + Oxygen <=> Oxaloacetate + Ammonia + Hydrogen peroxide (R00357, EC 1.4.3.16). Catalysed by L-aspartate oxidase: AOLE_04535.
2-Oxoglutarate <=> Succinyl-CoA. 2-Oxoglutarate + CoA + NAD+ <=> Succinyl-CoA + CO2 + NADH + H+ (R08549, EC 1.2.1.105). Catalysed by 2-oxoglutarate dehydrogenase E1 component: sucA; dihydrolipoyl dehydrogenase: AOLE_02565, AOLE_03725, AOLE_10245; 2-oxoglutarate dehydrogenase E2 component (dihydrolipoamide succinyltransferase): AOLE_03720.
D-Glutamate <=> D-Glutamine. D-Glutamine + H2O <=> D-Glutamate + Ammonia (R01579, EC 3.5.1.2, 3.5.1.38). Catalysed by glutaminase: AOLE_14535; glutamin-(asparagin-)ase: AOLE_11355.
L-Glutamine <=> D-Glutamine (R00579, EC 5.1.1.10). Catalysed by amino-acid racemase: AOLE_06085.
Long-chain acyl-[acyl-carrier protein] <=> 5'-Methylthioadenosine. Acyl-[acyl-carrier protein] + S-Adenosyl-L-methionine <=> Acyl-carrier protein + 5'-Methylthioadenosine + N-Acyl-L-homoserine lactone (R08940, EC 2.3.1.184). Catalysed by acyl homoserine lactone synthase: aqsI (AOLE_18785).
2-Methylpropanoyl-CoA <=> 2-Methylprop-2-enoyl-CoA. 2-Methylpropanoyl-CoA + Acceptor <=> 2-Methylprop-2-enoyl-CoA + Reduced acceptor (R02661, EC 1.3.8.1, 1.3.8.7). Catalysed by butyryl-CoA dehydrogenase: AOLE_18805; acyl-CoA dehydrogenase: AOLE_02410, AOLE_08485, AOLE_10545, AOLE_13760.
2-Methylprop-2-enoyl-CoA <=> (S)-3-Hydroxyisobutyryl-CoA. 2-Methylprop-2-enoyl-CoA + H2O <=> (S)-3-Hydroxyisobutyryl-CoA (R04224, EC 4.2.1.17). Catalysed by enoyl-CoA hydratase: AOLE_11925, AOLE_12910, AOLE_18800; 3-hydroxyacyl-CoA dehydrogenase / enoyl-CoA hydratase / 3-hydroxybutyryl-CoA epimerase: AOLE_02960; 3-hydroxyacyl-CoA dehydrogenase / enoyl-CoA hydratase / 3-hydroxybutyryl-CoA epimerase / enoyl-CoA isomerase: fadB.
(S)-3-Hydroxyisobutyrate <=> (S)-Methylmalonate semialdehyde. (S)-3-Hydroxyisobutyrate + NAD+ <=> (S)-Methylmalonate semialdehyde + NADH + H+ (R05066, EC 1.1.1.31). Catalysed by 3-hydroxyisobutyrate dehydrogenase: AOLE_10385, AOLE_18815.
(S)-Methylmalonate semialdehyde <=> Propanoyl-CoA. (S)-Methylmalonate semialdehyde + CoA + NAD+ <=> Propanoyl-CoA + CO2 + NADH + H+ (R00935, EC 1.2.1.27). Catalysed by malonate-semialdehyde dehydrogenase (acetylating) / methylmalonate-semialdehyde dehydrogenase: AOLE_09085, AOLE_18820.
(S)-Methylmalonate semialdehyde <=> L-3-Aminoisobutanoate. L-Alanine + (S)-Methylmalonate semialdehyde <=> Pyruvate + L-3-Aminoisobutanoate (R04187, EC 2.6.1.18). Catalysed by beta-alanine--pyruvate transaminase: AOLE_09080.
(9Z,12Z,15Z)-Octadecatrienoic acid <=> Phosphatidylcholine. Phosphatidylcholine + H2O <=> 1-Acyl-sn-glycero-3-phosphocholine + (9Z,12Z,15Z)-Octadecatrienoic acid (R07859, EC 3.1.1.4). Catalysed by phospholipase A1/A2: AOLE_08230.
(9Z,12Z,15Z)-Octadecatrienoic acid <=> Phosphatidylcholine. Phosphatidylcholine + H2O <=> 2-Acyl-sn-glycero-3-phosphocholine + (9Z,12Z,15Z)-Octadecatrienoic acid (R07860, EC 3.1.1.32). Catalysed by phospholipase A1/A2: AOLE_08230.
D-Phenylalanine <=> Phenylpyruvate. D-Phenylalanine + H2O + Quinone <=> Phenylpyruvate + Ammonia + Hydroquinone (R01374, EC 1.4.5.1). Catalysed by D-amino-acid dehydrogenase: AOLE_07260, AOLE_18850.
Phenylpyruvate <=> 2-Hydroxyphenylacetate. Phenylpyruvate + Oxygen <=> 2-Hydroxyphenylacetate + CO2 (R01372, EC 1.13.11.27). Catalysed by 4-hydroxyphenylpyruvate dioxygenase: AOLE_00300.
2-Phenylacetamide <=> Phenylacetic acid. 2-Phenylacetamide + H2O <=> Phenylacetic acid + Ammonia (R02540, EC 3.5.1.4). Catalysed by amidase: AOLE_08520.
Phenylacetic acid <=> Phenylacetaldehyde. Phenylacetaldehyde + NAD+ + H2O <=> Phenylacetic acid + NADH + H+ (R02536, EC 1.2.1.39). Catalysed by phenylacetaldehyde dehydrogenase: AOLE_08585.
2,5-Dihydroxybenzoate <=> Maleylpyruvate. 2,5-Dihydroxybenzoate + Oxygen <=> Maleylpyruvate (R02656, EC 1.13.11.4). Catalysed by gentisate 1,2-dioxygenase: AOLE_09100.
Maleylpyruvate <=> 3-Fumarylpyruvate (R03868, EC 5.2.1.4). Catalysed by maleylpyruvate isomerase: AOLE_09110.
3-Fumarylpyruvate <=> Fumarate + Pyruvate. 3-Fumarylpyruvate + H2O <=> Fumarate + Pyruvate (R01085, EC 3.7.1.20). Catalysed by fumarylpyruvate hydrolase: AOLE_09115.
L-Phenylalanine <=> 2-Phenylacetamide. L-Phenylalanine + Oxygen <=> 2-Phenylacetamide + CO2 (R00698, EC 1.11.1.21). Catalysed by catalase-peroxidase: AOLE_17390.
4-Hydroxyphenylacetaldehyde <=> 4-Hydroxyphenylacetate. 4-Hydroxyphenylacetaldehyde + NAD+ + H2O <=> 4-Hydroxyphenylacetate + NADH + H+ (R02695, EC 1.2.1.39). Catalysed by phenylacetaldehyde dehydrogenase: AOLE_08585.
4-Hydroxyphenylacetate <=> 3,4-Dihydroxyphenylacetate. 4-Hydroxyphenylacetate + Oxygen + NADH + H+ <=> 3,4-Dihydroxyphenylacetate + NAD+ + H2O (R02698, EC 1.14.14.9). Catalysed by 4-hydroxyphenylacetate 3-hydroxylase, reductase component: AOLE_08560.
Feruloyl-CoA <=> 4-Hydroxy-3-methoxyphenyl-beta-hydroxypropanoyl-CoA. Feruloyl-CoA + H2O <=> 4-Hydroxy-3-methoxyphenyl-beta-hydroxypropanoyl-CoA (R05772, EC 4.1.2.61). Catalysed by feruloyl-CoA hydratase/lyase: AOLE_13745.
4-Hydroxy-3-methoxyphenyl-beta-hydroxypropanoyl-CoA <=> 4-Hydroxy-3-methoxy-benzaldehyde. 4-Hydroxy-3-methoxyphenyl-beta-hydroxypropanoyl-CoA <=> 4-Hydroxy-3-methoxy-benzaldehyde + Acetyl-CoA (R05773, EC 4.1.2.61). Catalysed by feruloyl-CoA hydratase/lyase: AOLE_13745.
4-Hydroxy-3-methoxy-benzaldehyde <=> Vanillate. 4-Hydroxy-3-methoxy-benzaldehyde + NAD+ + H2O <=> Vanillate + NADH + H+ (R05699, EC 1.2.1.67). Catalysed by vanillin dehydrogenase: AOLE_13750.
Ferulate <=> Feruloyl-CoA. Ferulate + CoA + ATP <=> Feruloyl-CoA + Products of ATP breakdown (R05744, EC 6.2.1.34). Catalysed by trans-feruloyl-CoA synthase: AOLE_13755.
4-Coumaryl alcohol <=> p-Hydroxyphenyl lignin (R04007, EC 1.11.1.21). Catalysed by catalase-peroxidase: AOLE_17390.
Coniferyl alcohol <=> Guaiacyl lignin (R02596, EC 1.11.1.21). Catalysed by catalase-peroxidase: AOLE_17390.
Sinapyl alcohol <=> Syringyl lignin (R03919, EC 1.11.1.21). Catalysed by catalase-peroxidase: AOLE_17390.
Itaconate <=> Itaconyl-CoA. ATP + Itaconate + CoA <=> ADP + Orthophosphate + Itaconyl-CoA (R02404, EC 6.2.1.5). Catalysed by succinyl-CoA synthetase alpha subunit: AOLE_03735; succinyl-CoA synthetase beta subunit: sucC.
GTP <=> GMP. GTP + H2O <=> GMP + Diphosphate (R00426, EC 3.6.1.9). Catalysed by nucleoside triphosphate diphosphatase: mazG.
GTP <=> Guanosine 3'-diphosphate 5'-triphosphate. ATP + GTP <=> AMP + Guanosine 3'-diphosphate 5'-triphosphate (R00429, EC 2.7.6.5). Catalysed by GTP pyrophosphokinase: AOLE_16565; GTP diphosphokinase / guanosine-3',5'-bis(diphosphate) 3'-diphosphatase: AOLE_01575.
Guanosine 3'-diphosphate 5'-triphosphate <=> Guanosine 3',5'-bis(diphosphate). Guanosine 3'-diphosphate 5'-triphosphate + H2O <=> Guanosine 3',5'-bis(diphosphate) + Orthophosphate (R03409, EC 3.6.1.11, 3.6.1.40). Catalysed by exopolyphosphatase / guanosine-5'-triphosphate,3'-diphosphate pyrophosphatase: AOLE_16425.
Guanosine 3',5'-bis(diphosphate) <=> GDP. Guanosine 3',5'-bis(diphosphate) + H2O <=> GDP + Diphosphate (R00336, EC 3.1.7.2). Catalysed by GTP diphosphokinase / guanosine-3',5'-bis(diphosphate) 3'-diphosphatase: AOLE_01575.
GTP <=> 3',5'-Cyclic GMP. GTP <=> 3',5'-Cyclic GMP + Diphosphate (R00434, EC 4.6.1.1). Catalysed by adenylate cyclase: AOLE_10615.
Guanine <=> GMP. GMP + Diphosphate <=> Guanine + 5-Phospho-alpha-D-ribose 1-diphosphate (R01229, EC 2.4.2.22, 2.4.2.8). Catalysed by hypoxanthine phosphoribosyltransferase: AOLE_19430; xanthine phosphoribosyltransferase: AOLE_02320.
Xanthine <=> Xanthosine 5'-phosphate. Xanthosine 5'-phosphate + Diphosphate <=> Xanthine + 5-Phospho-alpha-D-ribose 1-diphosphate (R02142, EC 2.4.2.22, 2.4.2.8). Catalysed by hypoxanthine phosphoribosyltransferase: AOLE_19430; xanthine phosphoribosyltransferase: AOLE_02320.
Xanthosine 5'-phosphate <=> Xanthosine. Xanthosine 5'-phosphate + H2O <=> Xanthosine + Orthophosphate (R02719, EC 3.1.3.5). Catalysed by 5'-nucleotidase: AOLE_09870; 5'/3'-nucleotidase: AOLE_04990.
Xanthosine <=> Xanthine. Xanthosine + Orthophosphate <=> Xanthine + alpha-D-Ribose 1-phosphate (R02297, EC 2.4.2.1). Catalysed by purine/pyrimidine-nucleoside phosphorylase: AOLE_17815.
dGTP <=> dGMP. dGTP + H2O <=> dGMP + Diphosphate (R01855, EC 3.6.1.-). Catalysed by XTP/dITP diphosphohydrolase: AOLE_17070.
dGTP <=> Deoxyguanosine. dGTP + H2O <=> Deoxyguanosine + Triphosphate (R01856, EC 3.1.5.1). Catalysed by dGTPase: AOLE_04395.
Deoxyguanosine <=> dGMP. dGMP + H2O <=> Deoxyguanosine + Orthophosphate (R01968, EC 3.1.3.5). Catalysed by 5'-nucleotidase: AOLE_09870; 5'/3'-nucleotidase: AOLE_04990.
Dihydrofolate <=> Folate. Dihydrofolate + NAD+ <=> Folate + NADH + H+ (R02235, EC 1.5.1.3). Catalysed by dihydrofolate reductase: AOLE_17140.
Folate <=> Tetrahydrofolate. Tetrahydrofolate + 2 NAD+ <=> Folate + 2 NADH + 2 H+ (R00937, EC 1.5.1.3). Catalysed by dihydrofolate reductase: AOLE_17140.
Tetrahydrofolate <=> 10-Formyltetrahydrofolate. 10-Formyltetrahydrofolate + H2O <=> Formate + Tetrahydrofolate (R00944, EC 3.5.1.10). Catalysed by formyltetrahydrofolate deformylase: AOLE_17170.
Folinic acid <=> 5,10-Methenyltetrahydrofolate. ATP + Folinic acid + H+ <=> ADP + Orthophosphate + 5,10-Methenyltetrahydrofolate (R02301, EC 6.3.3.2). Catalysed by 5-formyltetrahydrofolate cyclo-ligase: AOLE_14180.
Tetrahydrofolate <=> 10-Formyltetrahydrofolate. L-Methionyl-tRNA + 10-Formyltetrahydrofolate <=> Tetrahydrofolate + N-Formylmethionyl-tRNA (R03940, EC 2.1.2.9). Catalysed by methionyl-tRNA formyltransferase: AOLE_00100.
Tetrahydrofolate <=> 5,10-Methenyltetrahydrofolate. 5'-Phosphoribosylglycinamide + 5,10-Methenyltetrahydrofolate + H2O <=> 5'-Phosphoribosyl-N-formylglycinamide + Tetrahydrofolate (R04326, EC 2.1.2.2). Catalysed by phosphoribosylglycinamide formyltransferase 1: AOLE_04290.
Folate <=> Tetrahydrofolate. Tetrahydrofolate + 2 NADP+ <=> Folate + 2 NADPH + 2 H+ (R00940, EC 1.5.1.3). Catalysed by dihydrofolate reductase: AOLE_17140.
Dihydrofolate <=> Folate. Dihydrofolate + NADP+ <=> Folate + NADPH + H+ (R02236, EC 1.5.1.3). Catalysed by dihydrofolate reductase: AOLE_17140.
L-Methionine <=> Methanethiol. O-Acetyl-L-homoserine + Methanethiol <=> L-Methionine + Acetate (R00651, EC 2.5.1.49). Catalysed by O-acetylhomoserine (thiol)-lyase: AOLE_01340.
Thiosulfate <=> Sulfite. Thiosulfate + Cyanide ion <=> Sulfite + Thiocyanate (R01931, EC 2.8.1.1). Catalysed by thiosulfate/3-mercaptopyruvate sulfurtransferase: AOLE_00480.
P1,P4-Bis(5'-adenosyl)tetraphosphate <=> ADP. P1,P4-Bis(5'-adenosyl)tetraphosphate + H2O <=> 2 ADP (R00125, EC 3.6.1.41). Catalysed by bis(5'-nucleosyl)-tetraphosphatase (symmetrical): apaH (AOLE_02510).
Adenosine <=> Adenine. Adenosine + Orthophosphate <=> Adenine + alpha-D-Ribose 1-phosphate (R01561, EC 2.4.2.1). Catalysed by purine-nucleoside/S-methyl-5'-thioadenosine phosphorylase / adenosine deaminase: AOLE_15480; purine/pyrimidine-nucleoside phosphorylase: AOLE_17815.
ATP <=> AMP. ATP + H2O <=> AMP + Diphosphate (R00087, EC 3.6.1.9). Catalysed by nucleoside triphosphate diphosphatase: mazG.
ATP <=> 3',5'-Cyclic AMP. ATP <=> 3',5'-Cyclic AMP + Diphosphate (R00089, EC 4.6.1.1). Catalysed by adenylate cyclase: AOLE_10615.
3',5'-Cyclic AMP <=> AMP. 3',5'-Cyclic AMP + H2O <=> AMP (R00191, EC 3.1.4.53). Catalysed by 3',5'-cyclic-AMP phosphodiesterase: AOLE_18155.
dADP <=> dAMP. ATP + dAMP <=> ADP + dADP (R01547, EC 2.7.4.3). Catalysed by adenylate kinase: adk.
dAMP <=> Deoxyadenosine. dAMP + H2O <=> Deoxyadenosine + Orthophosphate (R02088, EC 3.1.3.5). Catalysed by 5'-nucleotidase: AOLE_09870; 5'/3'-nucleotidase: AOLE_04990.
Deoxyadenosine <=> Deoxyinosine. Deoxyadenosine + H2O <=> Deoxyinosine + Ammonia (R02556, EC 3.5.4.4). Catalysed by adenosine deaminase: AOLE_16180.
Dimethyl sulfone <=> Methanesulfonic acid. Dimethyl sulfone + 2 Reduced FMN + 2 Oxygen <=> Methanesulfonic acid + Formaldehyde + 2 FMN + 2 H2O (R10203, EC 1.14.14.35). Catalysed by dimethylsulfone monooxygenase: AOLE_00855.
Methanesulfonic acid <=> Sulfite. Methanesulfonic acid + Reduced FMN + Oxygen <=> FMN + Sulfite + H2O + Formaldehyde (R10206, EC 1.14.14.34, 1.14.14.5). Catalysed by FMN reductase: AOLE_00860; alkanesulfonate monooxygenase: AOLE_08645, AOLE_09605, AOLE_09640, AOLE_09685, AOLE_09740, AOLE_19265.
Cob(I)yrinate a,c diamide <=> Adenosyl cobyrinate a,c diamide. Cob(I)yrinate a,c diamide + ATP <=> Adenosyl cobyrinate a,c diamide + Triphosphate (R05220, EC 2.5.1.17). Catalysed by cob(I)alamin adenosyltransferase: AOLE_02845.
Hypoxanthine <=> Adenine. Adenine + H2O <=> Hypoxanthine + Ammonia (R01244, EC 3.5.4.2). Catalysed by adenine deaminase: AOLE_13590.
IMP <=> Hypoxanthine. IMP + Diphosphate <=> Hypoxanthine + 5-Phospho-alpha-D-ribose 1-diphosphate (R01132, EC 2.4.2.8). Catalysed by hypoxanthine phosphoribosyltransferase: AOLE_19430.
Dimethylallyl diphosphate <=> tRNA containing 6-isopentenyladenosine. Dimethylallyl diphosphate + tRNA adenine <=> Diphosphate + tRNA containing 6-isopentenyladenosine (R01122, EC 2.5.1.75). Catalysed by tRNA dimethylallyltransferase: miaA (AOLE_06595).
